Fatty acid metabolism in Acinetobacter baumannii strain 470.1375
Subsystem of iCN718 strain model 470.1375, a genome-scale metabolic model of Acinetobacter baumannii strain 470.1375. It holds 9 reactions and 15 genes.

1. TAM2
   Dodecanoyl-ACP + FADH2 + O2 <=> Acyl carrier protein + Beta hydroxy dodecanoic acid + FAD  (cytosol)
   Genes: ABAYE2014

2. TAM1
   Dodecanoyl-ACP + O2 + Rubredoxin reduced <=> Acyl carrier protein + Beta hydroxy dodecanoic acid + Rubredoxin oxidized  (cytosol)
   Genes: ABAYE2014

3. TAM3
   O2 + Rubredoxin reduced + Tetradecanoyl-ACP <=> Acyl carrier protein + Beta hydroxy tetradecanoic acid + Rubredoxin oxidized  (cytosol)
   Genes: ABAYE2014

4. TAM4
   FADH2 + O2 + Tetradecanoyl-ACP <=> Acyl carrier protein + Beta hydroxy tetradecanoic acid + FAD  (cytosol)
   Genes: ABAYE2014

5. Rubredoxin oxidoreductase
   NADH + 2 Rubredoxin oxidized <=> H+ + NAD+ + 2 Rubredoxin reduced  (cytosol)
   Genes: (ABAYE1067 or ABAYE2799) or ABAYE2843

6. TAM5
   Alkane + O2 + Rubredoxin reduced <=> Primary alcohol + Rubredoxin oxidized  (cytosol)
   Genes: ABAYE2014

7. ALCDHYD
   NAD+ + Primary alcohol <=> Aldehyde + NADH  (cytosol)
   Genes: ABAYE0763 or ABAYE1463 or ABAYE1522 or ABAYE1861 or p2ABAYE0004 or p3ABAYE0020 or p3ABAYE0024

8. ALDDHYD
   Aldehyde + NAD+ <=> 0.041 Beta hydroxy dodecanoic acid + 0.015 Decanoic acid + 0.048 Dodecanoic acid + 0.017 Heptadecanoic acid + 0.016 Heptadecenoic acid + 0.281 Hexadecanoic acid + 0.192 Hexadecenoic acid + NADH + 0.008 Octadecanoic acid + 0.375 Octadecenoic acid + 0.003 Pentadecanoic acid + 0.003 Tetradecanoic acid  (cytosol)
   Genes: ABAYE1028 or ABAYE1460 or ABAYE2333 or ABAYE2837

9. FDR
   NADPH + Rubredoxin oxidized <=> H+ + NADP+ + Rubredoxin reduced  (cytosol)
   Genes: ABAYE2843